Histidine metabolism in Flavobacterium johnsoniae UW101
Subsystem of KBase model GCF_000016645.1, a genome-scale metabolic model of Flavobacterium johnsoniae UW101. It holds 15 reactions and 14 genes.
The model file names no subsystems; reactions are grouped by the subsystem or pathway that their identifiers have in BiGG, VMH, KEGG or MetaCyc, so a group may be only a fragment of its pathway.

1. 5-Amino-2-oxopentanoate:2-oxoglutarate aminotransferase (rxn02320_c0), EC 2.6.1.9
   2-Oxoglutarate + L-histidinol-phosphate ⇌ L-Glutamate + imidazole acetol-phosphate  (cytosol)
   Genes: hisC [FJOH_RS14925]
   KEGG R03243

2. N-Formimino-L-glutamate formiminohydrolase (rxn01639_c0), EC 3.5.3.8
   L-Glutamate + Formamide → H2O + N-Formimino-L-glutamate  (cytosol)
   Genes: FJOH_RS23615
   KEGG R02285

3. 1-(5-phospho-D-ribosyl)-ATP:diphosphate phospho-alpha-D-ribosyl-transferase (rxn00789_c0), EC 2.4.2.17
   ATP + PRPP → PPi + H+ + Phosphoribosyl-ATP  (cytosol)
   Genes: hisG [FJOH_RS14935]
   KEGG R01071

4. Phosphoribosyl-ATP pyrophosphohydrolase (rxn02834_c0), EC 3.6.1.31
   H2O + Phosphoribosyl-ATP → PPi + 2 H+ + Phosphoribosyl-AMP  (cytosol)
   Genes: hisIE [FJOH_RS14900]
   KEGG R04035

5. 1-(5-phospho-D-ribosyl)-AMP 1,6-hydrolase (rxn02835_c0), EC 3.5.4.19
   H2O + Phosphoribosyl-AMP ⇌ phosphoribosylformiminoaicar-phosphate  (cytosol)
   Genes: hisIE [FJOH_RS14900]
   KEGG R04037

6. N-(5'-Phospho-D-ribosylformimino)-5-amino-1- (5''-phospho-D-ribosyl)-4-imidazolecarboxamide ketol-isomerase (rxn03175_c0), EC 5.3.1.16
   H+ + phosphoribosylformiminoaicar-phosphate ⇌ phosphoribulosylformimino-AICAR-phosphate  (cytosol)
   Genes: hisA [FJOH_RS14910]
   KEGG R04640

7. Imidazole-glycerol-3-phosphate synthase (rxn03135_c0), EC 2.4.2.-, 4.1.3.-, 4.3.2.10
   L-Glutamine + phosphoribulosylformimino-AICAR-phosphate → L-Glutamate + 2 H+ + D-erythro-imidazol-glycerol-phosphate + AICAR  (cytosol)
   Genes: hisH [FJOH_RS14915] and hisF [FJOH_RS14905]
   KEGG R04558

8. D-erythro-1-(Imidazol-4-yl)glycerol 3-phosphate hydro-lyase (rxn02473_c0), EC 4.2.1.19
   D-erythro-imidazol-glycerol-phosphate → H2O + imidazole acetol-phosphate  (cytosol)
   Genes: hisB [FJOH_RS14920]
   KEGG R03457

9. L-Histidinol-phosphate phosphohydrolase (rxn02160_c0), EC 3.1.3.15
   H2O + L-histidinol-phosphate → Phosphate + L-Histidinol  (cytosol)
   Genes: hisB [FJOH_RS14920]
   KEGG R03013

10. L-Histidinol:NAD+ oxidoreductase (rxn02159_c0), EC 1.1.1.23
   NAD + L-Histidinol ⇌ NADH + H+ + L-Histidinal  (cytosol)
   Genes: hisD [FJOH_RS14930]
   KEGG R03012

11. L-Histidinal:NAD+ oxidoreductase (rxn00863_c0), EC 1.1.1.23
   H2O + NAD + L-Histidinal → NADH + 2 H+ + L-Histidine  (cytosol)
   Genes: hisD [FJOH_RS14930]
   KEGG R01163

12. L-histidine ammonia-lyase (urocanate-forming) (rxn00867_c0), EC 4.3.1.3
   L-Histidine → NH3 + Urocanate  (cytosol)
   Genes: hutH [FJOH_RS13365]
   KEGG R01168

13. 4,5-Dihydro-4-oxo-5-imidazolepropanoate hydro-lyase (rxn02085_c0), EC 4.2.1.49
   H+ + 4-Imidazolone-5-propanoate ⇌ H2O + Urocanate  (cytosol)
   Genes: FJOH_RS09910
   KEGG R02914

14. 4-imidazolone-5-propanoate amidohydrolase (rxn01642_c0), EC 3.5.2.7
   H2O + H+ + 4-Imidazolone-5-propanoate → N-Formimino-L-glutamate  (cytosol)
   Genes: hutI [FJOH_RS23605]
   KEGG R02288

15. Imidazole acetaldehyde:NAD+ oxidoreductase (rxn02853_c0), EC 1.2.1.3
   H2O + NAD + Imidazole acetaldehyde → NADH + 2 H+ + 4-Imidazoleacetate  (cytosol)
   Genes: FJOH_RS15380 and FJOH_RS24335
   KEGG R04065